One subsystem of ecModel (SysBioChalmers/EnzymeConstrained_humanModels), a genome-scale metabolic model of Homo sapiens: 47 reactions and 11 genes.

reaction | equation | compartment | EC | gene rule | PMID
(No1) | 3-oxo-10(R)-hydroxy-octadeca-(6E,8E,12Z)-trienoate [mitochondria] + CoA [mitochondria] + 1.8769e-05 prot_P40939 [extracellular] + 1.8769e-05 prot_P42765 [extracellular] + 1.8769e-05 prot_P55084 [extracellular] -> 8(R)-hydroxy-hexadeca-(4E,6E,10Z)-trienoate [mitochondria] + acetyl-CoA [mitochondria] | several | - | HADHA and HADHB and ACAA2 | -
(arm) | 8(R)-hydroxy-hexadeca-(4E,6E,10Z)-trienoate + O2 -> pmet_HMR_1175 | mitochondria | - | ACOX3 or ACOX1 | -
(No1) | 12.8601 prot_O15254 [extracellular] + pmet_HMR_1175 [mitochondria] -> 8(R)-hydroxy-hexadeca-(2E,4E,6E,10Z)-tetraenoate [mitochondria] + H2O2 [mitochondria] | several | - | ACOX3 | -
(arm) | 8(R)-hydroxy-hexadeca-(2E,4E,6E,10Z)-tetraenoate + H+ + NADPH -> pmet_HMR_1176 | mitochondria | - | DECR1 or DECR2 | -
(No1) | 2.924e-05 prot_Q16698 [extracellular] + pmet_HMR_1176 [mitochondria] -> 8(R)-hydroxy-hexadeca-(2E,6E,10Z)-trienoate [mitochondria] + NADP+ [mitochondria] | several | - | DECR1 | -
(No1) | 8(R)-hydroxy-hexadeca-(2E,6E,10Z)-trienoate [mitochondria] + H2O [mitochondria] + 4.9017e-08 prot_P30084 [extracellular] + 4.9017e-08 prot_P40939 [extracellular] + 4.9017e-08 prot_Q08426 [extracellular] -> 3(S),8(R)-dihydroxy-(6E,10Z)-hexadecadienoate [mitochondria] | several | - | HADHA and EHHADH and ECHS1 | -
(No1) | 3(S),8(R)-dihydroxy-(6E,10Z)-hexadecadienoate [mitochondria] + NAD+ [mitochondria] + 1.5288e-07 prot_P40939 [extracellular] + 1.5288e-07 prot_Q16836 [extracellular] + 1.5288e-07 prot_Q99714 [extracellular] -> 3-oxo-8(R)-hydroxy-hexadeca-(6E,10Z)-dienoate [mitochondria] + H+ [mitochondria] + NADH [mitochondria] | several | - | HSD17B10 and HADHA and HADH | -
(No1) | 3-oxo-8(R)-hydroxy-hexadeca-(6E,10Z)-dienoate [mitochondria] + CoA [mitochondria] + 1.8769e-05 prot_P40939 [extracellular] + 1.8769e-05 prot_P42765 [extracellular] + 1.8769e-05 prot_P55084 [extracellular] -> 6(R)-hydroxy-tetradeca-(4E,8Z)-dienoate [mitochondria] + acetyl-CoA [mitochondria] | several | - | HADHA and HADHB and ACAA2 | -
(arm) | 6(R)-hydroxy-tetradeca-(4E,8Z)-dienoate + O2 -> pmet_HMR_1180 | mitochondria | - | ACOX3 or ACOX1 | -
(No1) | 12.8601 prot_O15254 [extracellular] + pmet_HMR_1180 [mitochondria] -> 6(R)-hydroxy-tetradeca-(2E,4E,8Z)-trienoate [mitochondria] + H2O2 [mitochondria] | several | - | ACOX3 | -
(arm) | 6(R)-hydroxy-tetradeca-(2E,4E,8Z)-trienoate + H+ + NADPH -> pmet_HMR_1181 | mitochondria | - | DECR1 or DECR2 | -
(No1) | 2.924e-05 prot_Q16698 [extracellular] + pmet_HMR_1181 [mitochondria] -> 6(R)-hydroxy-tetradeca-(2E,8Z)-dienoate [mitochondria] + NADP+ [mitochondria] | several | - | DECR1 | -
(No1) | 6(R)-hydroxy-tetradeca-(2E,8Z)-dienoate [mitochondria] + H2O [mitochondria] + 4.9017e-08 prot_P30084 [extracellular] + 4.9017e-08 prot_P40939 [extracellular] + 4.9017e-08 prot_Q08426 [extracellular] -> 3(S),6(R)-dihydroxy-tetradec-(8Z)-enoate [mitochondria] | several | - | HADHA and EHHADH and ECHS1 | -
(No1) | 3(S),6(R)-dihydroxy-tetradec-(8Z)-enoate [mitochondria] + NAD+ [mitochondria] + 1.5288e-07 prot_P40939 [extracellular] + 1.5288e-07 prot_Q16836 [extracellular] + 1.5288e-07 prot_Q99714 [extracellular] -> 3-oxo-6(R)-hydroxy-tetradec-8-cis-enoate [mitochondria] + H+ [mitochondria] + NADH [mitochondria] | several | - | HSD17B10 and HADHA and HADH | -
(No1) | 3-oxo-6(R)-hydroxy-tetradec-8-cis-enoate [mitochondria] + CoA [mitochondria] + 1.8769e-05 prot_P40939 [extracellular] + 1.8769e-05 prot_P42765 [extracellular] + 1.8769e-05 prot_P55084 [extracellular] -> 4(R)-hydroxy-dodec-(6Z)-enoate [mitochondria] + acetyl-CoA [mitochondria] | several | - | HADHA and HADHB and ACAA2 | -
(reversible) (No1) | 6(S)-hydroxy-tetradeca-(4E,8Z)-dienoate [mitochondria] + acetyl-CoA [mitochondria] + 0.00019841 prot_P40939 [extracellular] + 0.00019841 prot_P42765 [extracellular] + 0.00019841 prot_P55084 [extracellular] -> 3-oxo-8(S)-hydroxy-hexadeca-(6E,10Z)-dienoate [mitochondria] + CoA [mitochondria] | several | - | HADHA and HADHB and ACAA2 | -
(No1) | 3-oxo-8(S)-hydroxy-hexadeca-(6E,10Z)-dienoate [mitochondria] + CoA [mitochondria] + 1.8769e-05 prot_P40939 [extracellular] + 1.8769e-05 prot_P42765 [extracellular] + 1.8769e-05 prot_P55084 [extracellular] -> 6(S)-hydroxy-tetradeca-(4E,8Z)-dienoate [mitochondria] + acetyl-CoA [mitochondria] | several | - | HADHA and HADHB and ACAA2 | -
(arm) | 6(S)-hydroxy-tetradeca-(4E,8Z)-dienoate + O2 -> pmet_HMR_1223 | mitochondria | - | ACOX3 or ACOX1 | -
(No1) | 12.8601 prot_O15254 [extracellular] + pmet_HMR_1223 [mitochondria] -> 6(S)-hydroxy-tetradeca-(2E,4E,8Z)-trienoate [mitochondria] + H2O2 [mitochondria] | several | - | ACOX3 | -
(arm) | 6(S)-hydroxy-tetradeca-(2E,4E,8Z)-trienoate + H+ + NADPH -> pmet_HMR_1222 | mitochondria | - | DECR1 or DECR2 | -
(No1) | 2.924e-05 prot_Q16698 [extracellular] + pmet_HMR_1222 [mitochondria] -> 6(S)-hydroxy-tetradeca-(2E,8Z)-dienoate [mitochondria] + NADP+ [mitochondria] | several | - | DECR1 | -
(No1) | 6(S)-hydroxy-tetradeca-(2E,8Z)-dienoate [mitochondria] + H2O [mitochondria] + 4.9017e-08 prot_P30084 [extracellular] + 4.9017e-08 prot_P40939 [extracellular] + 4.9017e-08 prot_Q08426 [extracellular] -> 3(S),6(S)-dihydroxy-tetradec-(8Z)-enoate [mitochondria] | several | - | HADHA and EHHADH and ECHS1 | -
(No1) | 3(S),6(S)-dihydroxy-tetradec-(8Z)-enoate [mitochondria] + NAD+ [mitochondria] + 1.5288e-07 prot_P40939 [extracellular] + 1.5288e-07 prot_Q16836 [extracellular] + 1.5288e-07 prot_Q99714 [extracellular] -> 3-oxo-6(S)-hydroxy-tetradec-(8Z)-enoate [mitochondria] + H+ [mitochondria] + NADH [mitochondria] | several | - | HSD17B10 and HADHA and HADH | -
(No1) | 3-oxo-6(S)-hydroxy-tetradec-(8Z)-enoate [mitochondria] + CoA [mitochondria] + 1.8769e-05 prot_P40939 [extracellular] + 1.8769e-05 prot_P42765 [extracellular] + 1.8769e-05 prot_P55084 [extracellular] -> 4(S)-hydroxy-dodec-(6Z)-enoate [mitochondria] + acetyl-CoA [mitochondria] | several | - | HADHA and HADHB and ACAA2 | -
(reversible) (arm) | 6(S)-hydroxy-tetradeca-(2E,8Z)-dienoate + NADP+ -> pmet_HMR_1222_REV | mitochondria | - | DECR1 or DECR2 | -
(reversible) (No1) | 6.4094e-05 prot_Q16698 [extracellular] + pmet_HMR_1222_REV [mitochondria] -> 6(S)-hydroxy-tetradeca-(2E,4E,8Z)-trienoate [mitochondria] + H+ [mitochondria] + NADPH [mitochondria] | several | - | DECR1 | -
(reversible) (No2) | 6.4094e-05 prot_Q9NUI1 [extracellular] + pmet_HMR_1222_REV [mitochondria] -> 6(S)-hydroxy-tetradeca-(2E,4E,8Z)-trienoate [mitochondria] + H+ [mitochondria] + NADPH [mitochondria] | several | - | DECR2 | -
(No2) | 2.924e-05 prot_Q9NUI1 [extracellular] + pmet_HMR_1222 [mitochondria] -> 6(S)-hydroxy-tetradeca-(2E,8Z)-dienoate [mitochondria] + NADP+ [mitochondria] | several | - | DECR2 | -
(No2) | 12.8601 prot_Q15067 [extracellular] + pmet_HMR_1223 [mitochondria] -> 6(S)-hydroxy-tetradeca-(2E,4E,8Z)-trienoate [mitochondria] + H2O2 [mitochondria] | several | - | ACOX1 | -
(reversible) (No1) | 3-oxo-8(S)-hydroxy-hexadeca-(6E,10Z)-dienoate [mitochondria] + H+ [mitochondria] + NADH [mitochondria] + 5.4466e-07 prot_P40939 [extracellular] + 5.4466e-07 prot_Q16836 [extracellular] + 5.4466e-07 prot_Q99714 [extracellular] -> 3(S),8(S)-dihydroxy-(6E,10Z)-hexadecadienoate [mitochondria] + NAD+ [mitochondria] | several | - | HSD17B10 and HADHA and HADH | -
(No1) | 3(S),8(S)-dihydroxy-(6E,10Z)-hexadecadienoate [mitochondria] + 4.9017e-08 prot_P30084 [extracellular] + 4.9017e-08 prot_P40939 [extracellular] + 4.9017e-08 prot_Q08426 [extracellular] -> 8(S)-hydroxy-hexadeca-(2E,6E,10Z)-trienoate [mitochondria] + H2O [mitochondria] | several | - | HADHA and EHHADH and ECHS1 | -
(reversible) (No1) | 8(S)-hydroxy-hexadeca-(2E,6E,10Z)-trienoate [mitochondria] + H2O [mitochondria] + 4.9017e-08 prot_P30084 [extracellular] + 4.9017e-08 prot_P40939 [extracellular] + 4.9017e-08 prot_Q08426 [extracellular] -> 3(S),8(S)-dihydroxy-(6E,10Z)-hexadecadienoate [mitochondria] | several | - | HADHA and EHHADH and ECHS1 | -
(No1) | 3(S),8(S)-dihydroxy-(6E,10Z)-hexadecadienoate [mitochondria] + NAD+ [mitochondria] + 1.5288e-07 prot_P40939 [extracellular] + 1.5288e-07 prot_Q16836 [extracellular] + 1.5288e-07 prot_Q99714 [extracellular] -> 3-oxo-8(S)-hydroxy-hexadeca-(6E,10Z)-dienoate [mitochondria] + H+ [mitochondria] + NADH [mitochondria] | several | - | HSD17B10 and HADHA and HADH | -
(reversible) (arm) | 6(R)-hydroxy-tetradeca-(2E,8Z)-dienoate + NADP+ -> pmet_HMR_1181_REV | mitochondria | - | DECR1 or DECR2 | -
(reversible) (No1) | 6.4094e-05 prot_Q16698 [extracellular] + pmet_HMR_1181_REV [mitochondria] -> 6(R)-hydroxy-tetradeca-(2E,4E,8Z)-trienoate [mitochondria] + H+ [mitochondria] + NADPH [mitochondria] | several | - | DECR1 | -
(reversible) (No2) | 6.4094e-05 prot_Q9NUI1 [extracellular] + pmet_HMR_1181_REV [mitochondria] -> 6(R)-hydroxy-tetradeca-(2E,4E,8Z)-trienoate [mitochondria] + H+ [mitochondria] + NADPH [mitochondria] | several | - | DECR2 | -
(No2) | 2.924e-05 prot_Q9NUI1 [extracellular] + pmet_HMR_1181 [mitochondria] -> 6(R)-hydroxy-tetradeca-(2E,8Z)-dienoate [mitochondria] + NADP+ [mitochondria] | several | - | DECR2 | -
(No2) | 12.8601 prot_Q15067 [extracellular] + pmet_HMR_1180 [mitochondria] -> 6(R)-hydroxy-tetradeca-(2E,4E,8Z)-trienoate [mitochondria] + H2O2 [mitochondria] | several | - | ACOX1 | -
(No2) | 2.924e-05 prot_Q9NUI1 [extracellular] + pmet_HMR_1176 [mitochondria] -> 8(R)-hydroxy-hexadeca-(2E,6E,10Z)-trienoate [mitochondria] + NADP+ [mitochondria] | several | - | DECR2 | -
(No2) | 12.8601 prot_Q15067 [extracellular] + pmet_HMR_1175 [mitochondria] -> 8(R)-hydroxy-hexadeca-(2E,4E,6E,10Z)-tetraenoate [mitochondria] + H2O2 [mitochondria] | several | - | ACOX1 | -
(No1) | 3-oxo-10(S)-hydroxy-octadeca-(6E,8E,12Z)-trienoate [mitochondria] + CoA [mitochondria] + 1.8769e-05 prot_P40939 [extracellular] + 1.8769e-05 prot_P42765 [extracellular] + 1.8769e-05 prot_P55084 [extracellular] -> 8(S)-hydroxy-hexadeca-(4E,6E,10Z)-trienoate [mitochondria] + acetyl-CoA [mitochondria] | several | - | HADHA and HADHB and ACAA2 | -
(arm) | 8(S)-hydroxy-hexadeca-(4E,6E,10Z)-trienoate + O2 -> pmet_HMR_1217 | mitochondria | - | ACOX3 or ACOX1 | -
(No1) | 12.8601 prot_O15254 [extracellular] + pmet_HMR_1217 [mitochondria] -> 8(S)-hydroxy-hexadeca-(2E,4E,6E,10Z)-tetraenoate [mitochondria] + H2O2 [mitochondria] | several | - | ACOX3 | -
(arm) | 8(S)-hydroxy-hexadeca-(2E,4E,6E,10Z)-tetraenoate + H+ + NADPH -> pmet_HMR_1218 | mitochondria | - | DECR1 or DECR2 | -
(No1) | 2.924e-05 prot_Q16698 [extracellular] + pmet_HMR_1218 [mitochondria] -> 8(S)-hydroxy-hexadeca-(2E,6E,10Z)-trienoate [mitochondria] + NADP+ [mitochondria] | several | - | DECR1 | -
(No2) | 2.924e-05 prot_Q9NUI1 [extracellular] + pmet_HMR_1218 [mitochondria] -> 8(S)-hydroxy-hexadeca-(2E,6E,10Z)-trienoate [mitochondria] + NADP+ [mitochondria] | several | - | DECR2 | -
(No2) | 12.8601 prot_Q15067 [extracellular] + pmet_HMR_1217 [mitochondria] -> 8(S)-hydroxy-hexadeca-(2E,4E,6E,10Z)-tetraenoate [mitochondria] + H2O2 [mitochondria] | several | - | ACOX1 | -

Subsystem: Beta oxidation of poly-unsaturated fatty acids (mitochondrial)